One subsystem of ecoli_isobutanol (extrevaro/StrainDesignPipeline), a genome-scale metabolic model of an organism or community that the file does not name: 154 reactions and 84 genes.
The model file names no subsystems; reactions are grouped by the subsystem or pathway that their identifiers have in BiGG, VMH, KEGG or MetaCyc, so a group may be only a fragment of its pathway.

1. 2 3 cyclic nucleotide phosphodiesterase UMP periplasm, EC 3.1.4.16
   H2O + 2' 3' Cyclic UMP => H+ + 3'_UMP  (periplasm)
   Genes: ECW_m4577

2. 3 nucleotidase UMP periplasm, EC 3.1.3.6
   H2O + 3'_UMP => Phosphate + Uridine  (periplasm)
   Genes: ECW_m4577

3. 2 3 cyclic nucleotide phosphodiesterase CMP periplasm, EC 3.1.4.16
   H2O + 2' 3' Cyclic CMP => H+ + 3'_cmp  (periplasm)
   Genes: ECW_m4577

4. 3 nucleotidase CMP periplasm, EC 3.1.3.6
   H2O + 3'_cmp => Phosphate + Cytidine  (periplasm)
   Genes: ECW_m4577

5. 2 3 cyclic nucleotide phosphodiesterase AMP periplasm, EC 3.1.4.16
   H2O + 2' 3' Cyclic AMP => H+ + 3'_AMP  (periplasm)
   Genes: ECW_m4577

6. 3 nucleotidase AMP periplasm, EC 3.1.3.6
   H2O + 3'_AMP => Phosphate + Adenosine  (periplasm)
   Genes: ECW_m4577

7. 2 3 cyclic nucleotide phosphodiesterase GMP periplasm, EC 3.1.4.16
   2' 3' Cyclic GMP + H2O => H+ + 3'_GMP  (periplasm)
   Genes: ECW_m4577

8. 3 nucleotidase GMP periplasm, EC 3.1.3.6
   3'_GMP + H2O => Phosphate + Guanosine  (periplasm)
   Genes: ECW_m4577

9. adenylate kinase, EC 2.7.4.3
   ATP + AMP <=> 2 ADP  (cytosol)
   Genes: ECW_m0546

10. adentylate kinase GTP, EC 2.7.4.10, 2.7.4.4
   GTP + AMP <=> ADP + GDP  (cytosol)
   Genes: ECW_m0546

11. adenylate cyclase, EC 4.6.1.1
   ATP => cAMP + Diphosphate  (cytosol)
   Genes: ECW_m4107

12. 3 5 cyclic nucleotide phosphodiesterase, EC 3.1.4.17, 3.1.4.53
   H2O + cAMP => H+ + AMP  (cytosol)
   Genes: ECW_m1617

13. ADPribose diphosphatase, EC 3.6.1.13
   H2O + ADPribose => 2 H+ + alpha D Ribose 5 phosphate + AMP  (cytosol)
   Genes: ECW_m3652

14. AMP nucleosidase, EC 3.2.2.4
   H2O + AMP => Adenine + alpha D Ribose 5 phosphate  (cytosol)
   Genes: ECW_m2154

15. adenine deaminase, EC 3.5.4.2
   Adenine + H+ + H2O => Hypoxanthine + Ammonium  (cytosol)
   Genes: ECW_m3963

16. hypoxanthine dehydrogenase, EC 1.17.1.4
   Hypoxanthine + H2O + NAD+ => H+ + Xanthine + Nicotinamide adenine dinucleotide reduced  (cytosol)
   Genes: ECW_m3119 and ECW_m3120 and ECW_m3121

17. xanthine dehydrogenase, EC 1.17.1.4
   H2O + Xanthine + NAD+ => H+ + Urate + Nicotinamide adenine dinucleotide reduced  (cytosol)
   Genes: ECW_m3119 and ECW_m3120 and ECW_m3121

18. xanthine phosphoribosyltransferase, EC 2.4.2.22, 2.4.2.8
   Xanthine + 5 Phospho alpha D ribose 1 diphosphate => Xanthosine 5' phosphate + Diphosphate  (cytosol)
   Genes: ECW_m0352

19. 5 nucleotidase XMP, EC 3.1.3.5
   H2O + Xanthosine 5' phosphate => Phosphate + Xanthosine  (cytosol)
   Genes: ECW_m2950

20. Xanthosine hydrolase, EC 3.2.2.1
   H2O + Xanthosine => D_Ribose + Xanthine  (cytosol)
   Genes: ECW_m0029

21. hypoxanthine phosphoribosyltransferase Hypoxanthine, EC 2.4.2.8
   Hypoxanthine + 5 Phospho alpha D ribose 1 diphosphate => IMP + Diphosphate  (cytosol)
   Genes: ECW_m0352 or ECW_m0122

22. 5 nucleotidase IMP, EC 3.1.3.5, 3.1.3.99
   H2O + IMP => Phosphate + Inosine  (cytosol)
   Genes: ECW_m2950

23. Inosine hydrolase, EC 3.2.2.1, 3.2.2.2, 3.2.2.8
   H2O + Inosine => Hypoxanthine + D_Ribose  (cytosol)
   Genes: ECW_m0029

24. purine nucleoside phosphorylase Inosine, EC 2.4.2.1, 2.4.2.15
   Phosphate + Inosine <=> Hypoxanthine + alpha D Ribose 1 phosphate  (cytosol)
   Genes: ECW_m4746

25. purine nucleoside phosphorylase Deoxyinosine, EC 2.4.2.1, 2.4.2.4
   Phosphate + Deoxyinosine <=> Hypoxanthine + 2 Deoxy D ribose 1 phosphate  (cytosol)
   Genes: ECW_m4746

26. deoxyuridine phosphorylase, EC 2.4.2.1, 2.4.2.2, 2.4.2.3
   Phosphate + Deoxyuridine <=> Uracil + 2 Deoxy D ribose 1 phosphate  (cytosol)
   Genes: ECW_m4744 or ECW_m4746

27. purine nucleoside phosphorylase Deoxyadenosine, EC 2.4.2.1
   Phosphate + Deoxyadenosine <=> Adenine + 2 Deoxy D ribose 1 phosphate  (cytosol)
   Genes: ECW_m4746

28. purine nucleoside phosphorylase Deoxyguanosine, EC 2.4.2.1, 2.4.2.4
   Phosphate + Deoxyguanosine <=> 2 Deoxy D ribose 1 phosphate + Guanine  (cytosol)
   Genes: ECW_m4746

29. thymidine phosphorylase, EC 2.4.2.2, 2.4.2.4
   Thymidine + Phosphate <=> Thymine + 2 Deoxy D ribose 1 phosphate  (cytosol)
   Genes: ECW_m4744

30. guanine deaminase, EC 3.5.4.3
   H+ + H2O + Guanine => Ammonium + Xanthine  (cytosol)
   Genes: ECW_m3136

31. guanine phosphoribosyltransferase, EC 2.4.2.22, 2.4.2.7, 2.4.2.8
   Guanine + 5 Phospho alpha D ribose 1 diphosphate => GMP + Diphosphate  (cytosol)
   Genes: ECW_m0352 or ECW_m0122

32. guanylate kinase GMPATP, EC 2.7.4.8
   GMP + ATP <=> ADP + GDP  (cytosol)
   Genes: ECW_m3924

33. 5 nucleotidase GMP, EC 3.1.3.5
   H2O + GMP => Phosphate + Guanosine  (cytosol)
   Genes: ECW_m2950

34. guanosine kinase, EC 2.7.1.73
   Guanosine + ATP => ADP + H+ + GMP  (cytosol)
   Genes: ECW_m0549

35. purine nucleoside phosphorylase Guanosine, EC 2.4.2.1, 2.4.2.15
   Phosphate + Guanosine <=> alpha D Ribose 1 phosphate + Guanine  (cytosol)
   Genes: ECW_m4746

36. purine nucleoside phosphorylase Adenosine, EC 2.4.2.1
   Phosphate + Adenosine <=> Adenine + alpha D Ribose 1 phosphate  (cytosol)
   Genes: ECW_m4746

37. adenine phosphoribosyltransferase, EC 2.4.2.7, 2.4.2.8
   Adenine + 5 Phospho alpha D ribose 1 diphosphate => AMP + Diphosphate  (cytosol)
   Genes: ECW_m0541

38. pyrimidine nucleoside phosphorylase uracil, EC 2.4.2.2, 2.4.2.3
   Phosphate + Uridine <=> Uracil + alpha D Ribose 1 phosphate  (cytosol)
   Genes: ECW_m4133

39. Dihydrouracil dehydrogenase (NAD), EC 1.3.1.1
   NAD+ + 5,6-dihydrouracil <=> H+ + Uracil + Nicotinamide adenine dinucleotide reduced  (cytosol)
   Genes: ECW_m2348 and ECW_m2347

40. Pyrimidine oxygenase
   H+ + O2 + Uracil + Nicotinamide adenine dinucleotide reduced => Ureidoacrylate peracid + NAD+  (cytosol)
   Genes: ECW_m1117 and ECW_m1122

41. Peroxyureidoacrylate hydrolase, EC 3.5.1.110
   Ureidoacrylate peracid + H2O => H+ + Carbamate + Peroxyaminoacrylate  (cytosol)
   Genes: ECW_m1121

42. Carbamate deaminase, EC 3.5.1.110, 4.2.1.104
   2 H+ + Carbamate => Ammonium + CO2  (cytosol)
   Genes: none (spontaneous)

43. Peroxyaminoacrylate reductase
   Nicotinamide adenine dinucleotide reduced + Peroxyaminoacrylate => NAD+ + H2O + 3-Aminoacrylate  (cytosol)
   Genes: ECW_m1120

44. 3-aminoacrylate hydrolase, EC 3.5.1.-
   H+ + H2O + 3-Aminoacrylate => Ammonium + Malonate semialdehyde  (cytosol)
   Genes: ECW_m1119

45. Malonic semialdehyde reductase, EC 1.1.1.-, 1.1.1.298
   H+ + Malonate semialdehyde + Nicotinamide adenine dinucleotide phosphate reduced => NADP+ + 3-Hydroxypropanoate  (cytosol)
   Genes: ECW_m1118 or ECW_m1675

46. uracil phosphoribosyltransferase, EC 2.4.2.9
   Uracil + 5 Phospho alpha D ribose 1 diphosphate => UMP + Diphosphate  (cytosol)
   Genes: ECW_m2721

47. 5 nucleotidase UMP, EC 3.1.3.5
   H2O + UMP => Phosphate + Uridine  (cytosol)
   Genes: ECW_m4735 or ECW_m2950

48. Uridine kinase  ATPUridine, EC 2.7.1.213, 2.7.1.48
   ATP + Uridine => H+ + UMP + ADP  (cytosol)
   Genes: ECW_m2225

49. UMP kinase, EC 2.7.4.14, 2.7.4.22, 2.7.4.4
   UMP + ATP <=> ADP + UDP  (cytosol)
   Genes: ECW_m1020 or ECW_m0167

50. uridine kinase GTPUridine, EC 2.7.1.48
   GTP + Uridine => H+ + UMP + GDP  (cytosol)
   Genes: ECW_m2225

51. insosine kinase, EC 2.7.1.73
   Inosine + ATP => ADP + H+ + IMP  (cytosol)
   Genes: ECW_m0549

52. Ap4A synthetase, EC 2.7.7
   H+ + 2 ATP => Diphosphate + P1 P4 Bis 5' adenosyl tetraphosphate  (cytosol)
   Genes: ECW_m4490

53. Ap4A hydrolase, EC 3.6.1.41
   H2O + P1 P4 Bis 5' adenosyl tetraphosphate => 2 ADP + 2 H+  (cytosol)
   Genes: ECW_m0049

54. Ap5A hydrolase, EC 3.6.1.61
   H2O + P1 P5 Bis 5' adenosyl pentaphosphate => ADP + 2 H+ + ATP  (cytosol)
   Genes: ECW_m0049

55. ATP amine hydrolysis spontaneous, EC 3.5.4.17, 3.5.4.18
   H+ + H2O + ATP => Ammonium + ITP  (cytosol)
   Genes: none (spontaneous)

56. adentylate kinase ITP
   ITP + AMP <=> ADP + IDP  (cytosol)
   Genes: ECW_m0546

57. nucleoside triphosphatase ITP, EC 3.6.1, 3.6.1.5
   H2O + ITP => Phosphate + H+ + IDP  (cytosol)
   Genes: ECW_m4756 or ECW_m4523

58. Nucleoside triphosphate pyrophosphorylase itp, EC 3.6.1.-, 3.6.1.8, 3.6.1.9
   H2O + ITP => H+ + IMP + Diphosphate  (cytosol)
   Genes: ECW_m3212

59. CMP nucleosidase, EC 3.2.2.10
   H2O + CMP => alpha D Ribose 5 phosphate + Cytosine  (cytosol)

60. Cytosine deaminase, EC 3.5.4.1
   H+ + H2O + Cytosine => Uracil + Ammonium  (cytosol)
   Genes: ECW_m0415

61. cytidylate kinase CMP, EC 2.7.4.14, 2.7.4.25
   ATP + CMP <=> ADP + CDP  (cytosol)
   Genes: ECW_m1020

62. CDP phosphohydrolase, EC 3.6.1.5, 3.6.1.6
   H2O + CDP => H+ + Phosphate + CMP  (cytosol)
   Genes: ECW_m3893

63. nucleoside diphosphate kinase ATPCDP, EC 2.7.4.6
   ATP + CDP <=> ADP + CTP  (cytosol)
   Genes: ECW_m0546 or ECW_m2743

64. nucleoside triphosphatase CTP, EC 3.6.1.15, 3.6.1.5
   CTP + H2O => Phosphate + H+ + CDP  (cytosol)
   Genes: ECW_m4523

65. Pyruvate kinase(4), EC 2.7.1.40
   Phosphoenolpyruvate + H+ + CDP => CTP + Pyruvate  (cytosol)
   Genes: ECW_m2029

66. Nucleoside triphosphate pyrophosphorylase ctp, EC 3.6.1.65, 3.6.1.8, 3.6.1.9
   CTP + H2O => H+ + CMP + Diphosphate  (cytosol)
   Genes: ECW_m2990 or ECW_m1928

67. ribonucleoside triphosphate reductase CTP flavodoxin
   CTP + flavodoxin reduced => H2O + dCTP + flavodoxin oxidized  (cytosol)
   Genes: (ECW_m3148 and ECW_m4599) or (ECW_m0737 and ECW_m4276 and ECW_m4599 and ECW_m4598) or (ECW_m0737 and ECW_m4599) or (ECW_m3148 and ECW_m4276 and ECW_m4599 and ECW_m4598)

68. dCTP deaminase, EC 3.5.4.13
   H+ + H2O + dCTP => Ammonium + dUTP  (cytosol)
   Genes: ECW_m2224

69. dUTP diphosphatase, EC 3.6.1.-, 3.6.1.23, 3.6.1.9
   H2O + dUTP => H+ + dUMP + Diphosphate  (cytosol)
   Genes: ECW_m2442 or ECW_m3916

70. 5 nucleotidase dUMP, EC 3.1.3.5, 3.1.3.89
   H2O + dUMP => Phosphate + Deoxyuridine  (cytosol)
   Genes: ECW_m2480 or ECW_m2950 or ECW_m4735

71. deoxyuridine kinase ATPDeoxyuridine, EC 2.7.1.145, 2.7.1.21
   ATP + Deoxyuridine => ADP + H+ + dUMP  (cytosol)
   Genes: ECW_m1330

72. thymidylate synthase, EC 2.1.1.45
   dUMP + 5 10 Methylenetetrahydrofolate => 7 8 Dihydrofolate + dTMP  (cytosol)
   Genes: ECW_m3069

73. dTMP kinase, EC 2.7.4.12, 2.7.4.13, 2.7.4.9
   dTMP + ATP <=> ADP + dTDP  (cytosol)
   Genes: ECW_m1206

74. nucleoside diphosphate kinase ATPdTDP, EC 2.7.4.6
   dTDP + ATP <=> dTTP + ADP  (cytosol)
   Genes: ECW_m2743 or ECW_m0546

75. Nucleoside triphosphate pyrophosphorylase dttp, EC 3.6.1.19, 3.6.1.9
   dTTP + H2O => H+ + dTMP + Diphosphate  (cytosol)
   Genes: ECW_m2442 or ECW_m2990

76. 5 nucleotidase dTMP, EC 3.1.3.35, 3.1.3.5, 3.1.3.89
   H2O + dTMP => Thymidine + Phosphate  (cytosol)
   Genes: ECW_m2480 or ECW_m2950 or ECW_m4735

77. thymidine kinase ATPthymidine, EC 2.7.1.145, 2.7.1.21
   Thymidine + ATP => ADP + H+ + dTMP  (cytosol)
   Genes: ECW_m1330

78. RE2954
   Phosphoenolpyruvate + H+ + dTDP => dTTP + Pyruvate  (cytosol)
   Genes: ECW_m2029

79. uridylate kinase dUMP, EC 2.7.4.13, 2.7.4.4, 2.7.4.9
   dUMP + ATP <=> ADP + dUDP  (cytosol)
   Genes: ECW_m0167

80. nucleoside diphosphate kinase ATPdUDP, EC 2.7.4.6
   dUDP + ATP <=> ADP + dUTP  (cytosol)
   Genes: ECW_m0546 or ECW_m2743

81. nucleoside diphosphate kinase ATPdCDP, EC 2.7.4.6
   ATP + dCDP <=> ADP + dCTP  (cytosol)
   Genes: ECW_m2743 or ECW_m0546

82. Nucleoside triphosphate pyrophosphorylase dctp, EC 3.6.1.12, 3.6.1.65, 3.6.1.9
   H2O + dCTP => H+ + dCMP + Diphosphate  (cytosol)
   Genes: ECW_m2990 or ECW_m2442 or ECW_m1928

83. cytidylate kinase dCMP, EC 2.7.4.13, 2.7.4.14, 2.7.4.25
   dCMP + ATP <=> ADP + dCDP  (cytosol)
   Genes: ECW_m1020

84. 5 nucleotidase dCMP, EC 3.1.3.5, 3.1.3.89
   H2O + dCMP => Phosphate + Deoxycytidine  (cytosol)
   Genes: ECW_m2950 or ECW_m2480

85. deoxycytidine deaminase, EC 3.5.4.5
   H+ + H2O + Deoxycytidine => Ammonium + Deoxyuridine  (cytosol)
   Genes: ECW_m2344

86. Ribonucleoside-triphosphate reductase (CTP) (flavodoxin)
   2 Flavodoxin reduced + 2 H+ + CTP => dCTP + H2O + 2 Flavodoxin semi oxidized  (cytosol)
   Genes: (ECW_m4276 and ECW_m0737 and ECW_m4599 and ECW_m4598) or (ECW_m4276 and ECW_m3148 and ECW_m4599 and ECW_m4598) or (ECW_m3148 and ECW_m4599) or (ECW_m0737 and ECW_m4599)

87. ribonucleoside diphosphate reductase CDP, EC 1.17.4.1
   Reduced_thioredoxin + CDP => H2O + Oxidized_thioredoxin + dCDP  (cytosol)
   Genes: (ECW_m2429 and ECW_m2430 and ECW_m2811) or (ECW_m2429 and ECW_m2430 and ECW_m4079)

88. ribonucleoside diphosphate reductase CDP glutaredoxin
   glutaredoxin reduced + CDP => H2O + glutaredoxin oxidized + dCDP  (cytosol)
   Genes: (ECW_m1821 and ECW_m2872 and ECW_m2873) or (ECW_m1171 and ECW_m2872 and ECW_m2873) or (ECW_m0957 and ECW_m2872 and ECW_m2873) or (ECW_m3889 and ECW_m2872 and ECW_m2873)

89. Diguanylate cyclase
   2 GTP => Cyclic diguanosine monophosphate + 2 Diphosphate  (cytosol)
   Genes: ECW_m1439 or ECW_m1962 or ECW_m1671 or ECW_m1135 or ECW_m1618

90. Gp4G hydrolase
   P1 P4 Bis 5' guanosyl tetraphosphate + H2O => 2 H+ + 2 GDP  (cytosol)
   Genes: ECW_m0049

91. GTP amine hydrolysis spontaneous
   H+ + H2O + GTP => Ammonium + XTP  (cytosol)
   Genes: none (spontaneous)

92. nucleoside triphosphatase XTP, EC 3.6.1
   H2O + XTP => Phosphate + H+ + XDP  (cytosol)
   Genes: ECW_m4756

93. Nucleoside triphosphate pyrophosphorylase xtp, EC 3.6.1.-, 3.6.1.66
   H2O + XTP => H+ + Xanthosine 5' phosphate + Diphosphate  (cytosol)
   Genes: ECW_m3212

94. Guanylate cyclase, EC 4.6.1.1, 4.6.1.2
   GTP => Diphosphate + 3',5'-Cyclic GMP  (cytosol)

95. 3',5'-cyclic-nucleotide phosphodiesterase, EC 3.1.4.17, 3.1.4.35
   H2O + 3',5'-Cyclic GMP => H+ + GMP  (cytosol)
   Genes: ECW_m1617

96. Linear diguanylate phosphodiesterase
   5-Phosphoguanylyl(3->5)guanosine + H2O => H+ + 2 GMP  (cytosol)
   Genes: ECW_m1380

97. Nucleoside diphosphatase  GDP, EC 3.6.1.42, 3.6.1.5, 3.6.1.6
   GDP + H2O => H+ + Phosphate + GMP  (cytosol)
   Genes: ECW_m1242 or ECW_m3893

98. Nucleoside diphosphatase  UDP, EC 3.1.3.2, 3.6.1.5, 3.6.1.6
   H2O + UDP => H+ + UMP + Phosphate  (cytosol)
   Genes: ECW_m3893

99. nucleoside diphosphate kinase ATPGDP, EC 2.7.4.6
   GDP + ATP <=> ADP + GTP  (cytosol)
   Genes: ECW_m0546 or ECW_m2743

100. nucleoside diphosphate kinase ATPUDP, EC 2.7.4.6
   UDP + ATP <=> ADP + UTP  (cytosol)
   Genes: ECW_m0546 or ECW_m2743

101. Nucleoside triphosphate pyrophosphorylase utp, EC 3.6.1.8, 3.6.1.9
   H2O + UTP => H+ + UMP + Diphosphate  (cytosol)
   Genes: ECW_m2990

102. ribonucleoside triphosphate reductase UTP flavodoxin
   flavodoxin reduced + UTP => H2O + dUTP + flavodoxin oxidized  (cytosol)
   Genes: (ECW_m0737 and ECW_m4276 and ECW_m4599 and ECW_m4598) or (ECW_m3148 and ECW_m4599) or (ECW_m0737 and ECW_m4599) or (ECW_m3148 and ECW_m4276 and ECW_m4599 and ECW_m4598)

103. Ribonucleoside-triphosphate reductase (UTP) (flavodoxin)
   2 Flavodoxin reduced + 2 H+ + UTP => dUTP + H2O + 2 Flavodoxin semi oxidized  (cytosol)
   Genes: (ECW_m4276 and ECW_m0737 and ECW_m4599 and ECW_m4598) or (ECW_m4276 and ECW_m3148 and ECW_m4599 and ECW_m4598) or (ECW_m0737 and ECW_m4599) or (ECW_m3148 and ECW_m4599)

104. nicotinate nucleotide adenylyltransferase, EC 2.7.7.1, 2.7.7.18
   H+ + Nicotinate D ribonucleotide + ATP <=> Diphosphate + Deamino_NAD+  (cytosol)
   Genes: ECW_m0693

105. 5 nucleotidase XMP, EC 3.1.3.5
   H2O + Xanthosine 5' phosphate => Phosphate + Xanthosine  (periplasm)
   Genes: ECW_m0552 or ECW_m4420

106. 5 nucleotidase IMP, EC 3.1.3.5, 3.1.3.99
   H2O + IMP => Phosphate + Inosine  (periplasm)
   Genes: ECW_m4420 or ECW_m0552

107. 5 nucleotidase dIMP periplasm
   H2O + dIMP => Phosphate + Deoxyinosine  (periplasm)
   Genes: ECW_m0552 or ECW_m4420

108. 5 nucleotidase dUMP, EC 3.1.3.5, 3.1.3.89
   H2O + dUMP => Phosphate + Deoxyuridine  (periplasm)
   Genes: ECW_m0552 or ECW_m4420

109. 5 nucleotidase UMP, EC 3.1.3.5
   H2O + UMP => Phosphate + Uridine  (periplasm)
   Genes: ECW_m4420 or ECW_m0552

110. 5 nucleotidase dCMP, EC 3.1.3.5, 3.1.3.89
   H2O + dCMP => Phosphate + Deoxycytidine  (periplasm)
   Genes: ECW_m0552 or ECW_m4420

111. 5 nucleotidase CMP, EC 3.1.3.5, 3.1.3.91
   H2O + CMP => Phosphate + Cytidine  (cytosol)
   Genes: ECW_m2950

112. cytidine deaminase, EC 3.5.4.5
   H+ + H2O + Cytidine => Ammonium + Uridine  (cytosol)
   Genes: ECW_m2344

113. ATP:cytidine 5'-phosphotransferase, EC 2.7.1.213, 2.7.1.48
   Cytidine + ATP => H+ + ADP + CMP  (cytosol)
   Genes: ECW_m2225

114. cytidine kinase GTP, EC 2.7.1.213, 2.7.1.48
   Cytidine + GTP => H+ + GDP + CMP  (cytosol)
   Genes: ECW_m2225

115. 5 nucleotidase CMP, EC 3.1.3.5, 3.1.3.91
   CMP + H2O => Phosphate + Cytidine  (periplasm)
   Genes: ECW_m4420 or ECW_m0552

116. 5 nucleotidase dTMP, EC 3.1.3.35, 3.1.3.5, 3.1.3.89
   H2O + dTMP => Thymidine + Phosphate  (periplasm)
   Genes: ECW_m0552 or ECW_m4420

117. 5 nucleotidase dAMP, EC 3.1.3.5, 3.1.3.89
   H2O + dAMP => Phosphate + Deoxyadenosine  (periplasm)
   Genes: ECW_m4420 or ECW_m0552

118. 5 nucleotidase AMP, EC 3.1.3.5
   H2O + AMP => Phosphate + Adenosine  (cytosol)
   Genes: ECW_m2950

119. Adenosine deaminase, EC 3.5.4.4
   H+ + H2O + Adenosine => Ammonium + Inosine  (cytosol)
   Genes: ECW_m1789

120. adenosine kinase, EC 2.7.1.20, 2.7.1.74
   ATP + Adenosine => ADP + H+ + AMP  (cytosol)
   Genes: ECW_m0546

121. 5 nucleotidase AMP, EC 3.1.3.5
   H2O + AMP => Phosphate + Adenosine  (periplasm)
   Genes: ECW_m0552 or ECW_m4420

122. 5 nucleotidase dGMP, EC 3.1.3.5, 3.1.3.89
   dGMP + H2O => Phosphate + Deoxyguanosine  (periplasm)
   Genes: ECW_m0552 or ECW_m4420

123. 5 nucleotidase GMP, EC 3.1.3.5
   H2O + GMP => Phosphate + Guanosine  (periplasm)
   Genes: ECW_m4420 or ECW_m0552

124. nucleoside triphosphatase GTP, EC 3.6.1.15, 3.6.1.5, 3.6.5.1
   H2O + GTP => Phosphate + H+ + GDP  (cytosol)
   Genes: ECW_m4523

125. nucleoside triphosphatase GTP periplasm, EC 3.6.1.15, 3.6.1.5, 3.6.5.1
   H2O + GTP => Phosphate + H+ + GDP  (periplasm)
   Genes: ECW_m1091

126. Nucleoside triphosphate pyrophosphorylase gtp, EC 3.6.1.-, 3.6.1.8, 3.6.1.9
   H2O + GTP => H+ + GMP + Diphosphate  (cytosol)
   Genes: ECW_m0098 or ECW_m2990

127. Nucleoside triphosphate pyrophosphorylase atp, EC 3.6.1.8, 3.6.1.9
   H2O + ATP => H+ + AMP + Diphosphate  (cytosol)
   Genes: ECW_m2990

128. Nucleoside triphosphate tripolyhydrolase
   H2O + GTP => Guanosine + Inorganic_triphosphate  (cytosol)
   Genes: ECW_m0157

129. Pyruvate kinase(2), EC 2.7.1.40
   Phosphoenolpyruvate + H+ + UDP => UTP + Pyruvate  (cytosol)
   Genes: ECW_m2029

130. Pyruvate kinase(3), EC 2.7.1.40
   Phosphoenolpyruvate + H+ + GDP => GTP + Pyruvate  (cytosol)
   Genes: ECW_m2029

131. ribonucleoside diphosphate reductase ADP, EC 1.17.4.1
   ADP + Reduced_thioredoxin => H2O + Oxidized_thioredoxin + dADP  (cytosol)
   Genes: (ECW_m2429 and ECW_m2430 and ECW_m4079) or (ECW_m2429 and ECW_m2430 and ECW_m2811)

132. deoxyadenylate kinase, EC 2.7.4.11, 2.7.4.13, 2.7.4.3
   dAMP + ATP <=> ADP + dADP  (cytosol)
   Genes: ECW_m0546

133. nucleoside diphosphate kinase ATPdADP, EC 2.7.4.6
   dADP + ATP <=> ADP + dATP  (cytosol)
   Genes: ECW_m2743 or ECW_m0546

134. dATP amine hydrolysis spontaneous
   H+ + H2O + dATP => Ammonium + dITP  (cytosol)
   Genes: none (spontaneous)

135. nucleoside triphosphatase dITP
   H2O + dITP => Phosphate + H+ + dIDP  (cytosol)
   Genes: ECW_m4756

136. Nucleoside triphosphate pyrophosphorylase ditp, EC 3.6.1.-, 3.6.1.66
   H2O + dITP => H+ + dIMP + Diphosphate  (cytosol)
   Genes: ECW_m3212

137. 5 nucleotidase dIMP
   H2O + dIMP => Phosphate + Deoxyinosine  (cytosol)
   Genes: ECW_m2480 or ECW_m2950

138. Nucleoside triphosphate pyrophosphorylase datp, EC 3.6.1.19, 3.6.1.9
   H2O + dATP => H+ + dAMP + Diphosphate  (cytosol)
   Genes: ECW_m2990 or ECW_m2041

139. 5 nucleotidase dAMP, EC 3.1.3.5, 3.1.3.89
   H2O + dAMP => Phosphate + Deoxyadenosine  (cytosol)
   Genes: ECW_m2480 or ECW_m2950

140. Deoxyadenosine deaminase, EC 3.5.4.4
   H+ + H2O + Deoxyadenosine => Ammonium + Deoxyinosine  (cytosol)
   Genes: ECW_m1789

141. ribonucleoside diphosphate reductase ADP glutaredoxin
   ADP + glutaredoxin reduced => H2O + glutaredoxin oxidized + dADP  (cytosol)
   Genes: (ECW_m1821 and ECW_m2872 and ECW_m2873) or (ECW_m0957 and ECW_m2872 and ECW_m2873) or (ECW_m1171 and ECW_m2872 and ECW_m2873) or (ECW_m3889 and ECW_m2872 and ECW_m2873)

142. ribonucleoside diphosphate reductase GDP, EC 1.17.4.1
   Reduced_thioredoxin + GDP => H2O + Oxidized_thioredoxin + dGDP  (cytosol)
   Genes: (ECW_m2429 and ECW_m2430 and ECW_m2811) or (ECW_m2429 and ECW_m2430 and ECW_m4079)

143. deoxyguanylate kinase dGMPATP, EC 2.7.4.12, 2.7.4.13, 2.7.4.8
   dGMP + ATP <=> ADP + dGDP  (cytosol)
   Genes: ECW_m3924

144. nucleoside diphosphate kinase ATPdGDP, EC 2.7.4.6
   dGDP + ATP <=> ADP + dGTP  (cytosol)
   Genes: ECW_m2743 or ECW_m0546

145. Nucleoside triphosphate pyrophosphorylase dgtp, EC 3.6.1.-, 3.6.1.19, 3.6.1.9
   H2O + dGTP => dGMP + H+ + Diphosphate  (cytosol)
   Genes: ECW_m2990 or ECW_m0098

146. 5 nucleotidase dGMP, EC 3.1.3.5, 3.1.3.89
   dGMP + H2O => Phosphate + Deoxyguanosine  (cytosol)
   Genes: ECW_m2480 or ECW_m2950

147. Nucleoside triphosphate tripolyhydrolase, EC 3.1.5.1
   H2O + dGTP => Inorganic_triphosphate + Deoxyguanosine  (cytosol)
   Genes: ECW_m0157

148. ribonucleoside diphosphate reductase GDP glutaredoxin
   glutaredoxin reduced + GDP => H2O + glutaredoxin oxidized + dGDP  (cytosol)
   Genes: (ECW_m3889 and ECW_m2872 and ECW_m2873) or (ECW_m1171 and ECW_m2872 and ECW_m2873) or (ECW_m1821 and ECW_m2872 and ECW_m2873) or (ECW_m0957 and ECW_m2872 and ECW_m2873)

149. ribonucleoside diphosphate reductase UDP, EC 1.17.4.1
   Reduced_thioredoxin + UDP => H2O + Oxidized_thioredoxin + dUDP  (cytosol)
   Genes: (ECW_m2429 and ECW_m2430 and ECW_m2811) or (ECW_m2429 and ECW_m2430 and ECW_m4079)

150. ribonucleoside diphosphate reductase UDP glutaredoxin
   glutaredoxin reduced + UDP => H2O + glutaredoxin oxidized + dUDP  (cytosol)
   Genes: (ECW_m1171 and ECW_m2872 and ECW_m2873) or (ECW_m3889 and ECW_m2872 and ECW_m2873) or (ECW_m1821 and ECW_m2872 and ECW_m2873) or (ECW_m0957 and ECW_m2872 and ECW_m2873)

151. ribonucleoside triphosphate reductase ATP flavodoxin
   flavodoxin reduced + ATP => H2O + flavodoxin oxidized + dATP  (cytosol)
   Genes: (ECW_m3148 and ECW_m4276 and ECW_m4599 and ECW_m4598) or (ECW_m3148 and ECW_m4599) or (ECW_m0737 and ECW_m4599) or (ECW_m0737 and ECW_m4276 and ECW_m4599 and ECW_m4598)

152. Ribonucleoside-triphosphate reductase (ATP) (flavodoxin)
   2 Flavodoxin reduced + 2 H+ + ATP => dATP + H2O + 2 Flavodoxin semi oxidized  (cytosol)
   Genes: (ECW_m4276 and ECW_m0737 and ECW_m4599 and ECW_m4598) or (ECW_m4276 and ECW_m3148 and ECW_m4599 and ECW_m4598) or (ECW_m0737 and ECW_m4599) or (ECW_m3148 and ECW_m4599)

153. ribonucleoside triphosphate reductase GTP flavodoxin
   GTP + flavodoxin reduced => H2O + dGTP + flavodoxin oxidized  (cytosol)
   Genes: (ECW_m0737 and ECW_m4599) or (ECW_m3148 and ECW_m4599) or (ECW_m3148 and ECW_m4276 and ECW_m4599 and ECW_m4598) or (ECW_m0737 and ECW_m4276 and ECW_m4599 and ECW_m4598)

154. Ribonucleoside-triphosphate reductase (GTP) (flavodoxin)
   2 Flavodoxin reduced + 2 H+ + GTP => H2O + 2 Flavodoxin semi oxidized + dGTP  (cytosol)
   Genes: (ECW_m4276 and ECW_m3148 and ECW_m4599 and ECW_m4598) or (ECW_m3148 and ECW_m4599) or (ECW_m4276 and ECW_m0737 and ECW_m4599 and ECW_m4598) or (ECW_m0737 and ECW_m4599)

Genes: ECW_m4577, ECW_m1119, ECW_m1789, ECW_m3963, ECW_m0546, ECW_m4107, ECW_m3652, ECW_m0541, ECW_m2154, ECW_m0049, ECW_m4490, ECW_m3893, ECW_m0415, ECW_m2344, ECW_m2225, ECW_m1020, ECW_m2224, ECW_m3924, ECW_m1439, ECW_m1962, ECW_m1671, ECW_m1135, ECW_m1618, ECW_m1206, ECW_m2348, ECW_m2347, ECW_m1330, ECW_m4744, ECW_m4746, ECW_m2442, ECW_m3916, ECW_m0549, ECW_m3136, ECW_m0352, ECW_m0122, ECW_m3119, ECW_m3120, ECW_m3121, ECW_m0029, ECW_m1380, ECW_m1118, ECW_m1675, ECW_m1242, ECW_m2743, ECW_m0693, ECW_m2480, ECW_m2950, ECW_m4735, ECW_m0552, ECW_m4420, ECW_m4756, ECW_m4523, ECW_m1091, ECW_m2990, ECW_m0098, ECW_m3212, ECW_m1928, ECW_m2041, ECW_m0157, ECW_m1617, ECW_m1120, ECW_m2029, ECW_m4133, ECW_m1117, ECW_m1122, ECW_m2429, ECW_m2430, ECW_m4079, ECW_m2811, ECW_m1821, ECW_m2872, ECW_m2873, ECW_m0957, ECW_m1171, ECW_m3889, ECW_m3148, ECW_m4276, ECW_m4599, ECW_m4598, ECW_m0737, ECW_m3069, ECW_m0167, ECW_m2721, ECW_m1121

Subsystem: Nucleotide Salvage Pathway